One subsystem of Capsella_rubella_SEED_model (dengxiao01/model_contorl), a genome-scale metabolic model of Capsella rubella: 59 reactions and 32 genes.
The model file names no subsystems; reactions are grouped by the subsystem or pathway that their identifiers have in BiGG, VMH, KEGG or MetaCyc, so a group may be only a fragment of its pathway.

- H2O + UDP -> Phosphate + 2 H+ + UMP in the cytosol_0. UDP phosphohydrolase (EC 3.6.1.5, 3.6.1.6), encoded by Carubv10003081m or Carubv10013618m.
- ATP + H+ + UMP <-> ADP + UDP in the cytosol_0. ATP UMP phosphotransferase (EC 2.7.4.14, 2.7.4.22, 2.7.4.4), encoded by Carubv10001957m.
- H2O + UMP <-> Phosphate + Uridine in the cytosol_0. Uridine 5'-monophosphate phosphohydrolase (EC 3.1.3.5), encoded by Carubv10020451m or Carubv10005292m or Carubv10025092m.
- H2O + Uridine <-> Uracil + beta-D-Ribofuranose in the cytosol_0. Uridine ribohydrolase (EC 3.2.2.3), encoded by Carubv10023574m.
- H2O + UDP -> Phosphate + 2 H+ + UMP in the Golgi_0. UDP phosphohydrolase g0 (EC 3.6.1.5, 3.6.1.6), encoded by Carubv10003081m or Carubv10013618m.
- ATP + UDP <-> ADP + UTP in the cytosol_0. ATP UDP phosphotransferase (EC 2.7.4.6), encoded by Carubv10027041m or Carubv10001740m or Carubv10005598m or Carubv10005628m or Carubv10002112m.
- H2O + UTP -> Phosphate + UDP + H+ in the cytosol_0. UTP phosphohydrolase (EC 3.6.1.15, 3.6.1.39, 3.6.1.5), encoded by Carubv10003081m or Carubv10013618m.
- H2O + ATP + L-Glutamine + UTP -> ADP + Phosphate + L-Glutamate + CTP + 2 H+ in the cytosol_0. UTP L glutamine amido ligase ADP forming (EC 6.3.4.2), encoded by Carubv10004421m or Carubv10025550m or Carubv10000612m or Carubv10013294m or Carubv10008634m.
- H2O + CTP -> Phosphate + H+ + CDP in the cytosol_0. CTP phosphohydrolase (EC 3.6.1.15, 3.6.1.5), encoded by Carubv10003081m or Carubv10013618m.
- ATP + CMP + H+ <-> ADP + CDP in the cytosol_0. ATP:CMP phosphotransferase (EC 2.7.4.14, 2.7.4.25), encoded by Carubv10001957m.
- H2O + CDP -> Phosphate + CMP + 2 H+ in the cytosol_0. CDP phosphohydrolase (EC 3.6.1.5, 3.6.1.6), encoded by Carubv10003081m or Carubv10013618m.
- ATP + CDP <-> ADP + CTP in the cytosol_0. ATP CDP phosphotransferase (EC 2.7.4.6), encoded by Carubv10027041m or Carubv10001740m or Carubv10005598m or Carubv10005628m or Carubv10002112m.
- ATP + UDP <-> ADP + UTP in the stroma_0. ATP UDP phosphotransferase d0 (EC 2.7.4.6), encoded by Carubv10027041m or Carubv10001740m or Carubv10005598m or Carubv10005628m or Carubv10002112m.
- ATP + UDP <-> ADP + UTP in the mitochondria_0. ATP UDP phosphotransferase m0 (EC 2.7.4.6), encoded by Carubv10027041m or Carubv10001740m or Carubv10005598m or Carubv10005628m or Carubv10002112m.
- ATP + UDP <-> ADP + UTP in the nucleus_0. ATP UDP phosphotransferase n0 (EC 2.7.4.6), encoded by Carubv10027041m or Carubv10001740m or Carubv10005598m or Carubv10005628m or Carubv10002112m.
- ATP + UDP <-> ADP + UTP in the peroxisome_0. ATP UDP phosphotransferase x0 (EC 2.7.4.6), encoded by Carubv10027041m or Carubv10001740m or Carubv10005598m or Carubv10005628m or Carubv10002112m.
- H2O + UTP -> Phosphate + UDP + H+ in the Golgi_0. UTP phosphohydrolase g0 (EC 3.6.1.15, 3.6.1.39, 3.6.1.5), encoded by Carubv10003081m or Carubv10013618m.
- H2O + CMP <-> Phosphate + Cytidine in the cytosol_0. Cytidine-5'-monophosphate phosphohydrolase (EC 3.1.3.5, 3.1.3.91), encoded by Carubv10020451m or Carubv10005292m or Carubv10025092m.
- H2O + CTP -> Phosphate + H+ + CDP in the Golgi_0. CTP phosphohydrolase g0 (EC 3.6.1.15, 3.6.1.5), encoded by Carubv10003081m or Carubv10013618m.
- H2O + CDP -> Phosphate + CMP + 2 H+ in the Golgi_0. CDP phosphohydrolase g0 (EC 3.6.1.5, 3.6.1.6), encoded by Carubv10003081m or Carubv10013618m.
- ATP + CDP <-> ADP + CTP in the stroma_0. ATP CDP phosphotransferase d0 (EC 2.7.4.6), encoded by Carubv10027041m or Carubv10001740m or Carubv10005598m or Carubv10005628m or Carubv10002112m.
- ATP + CDP <-> ADP + CTP in the mitochondria_0. ATP CDP phosphotransferase m0 (EC 2.7.4.6), encoded by Carubv10027041m or Carubv10001740m or Carubv10005598m or Carubv10005628m or Carubv10002112m.
- ATP + CDP <-> ADP + CTP in the nucleus_0. ATP CDP phosphotransferase n0 (EC 2.7.4.6), encoded by Carubv10027041m or Carubv10001740m or Carubv10005598m or Carubv10005628m or Carubv10002112m.
- ATP + CDP <-> ADP + CTP in the peroxisome_0. ATP CDP phosphotransferase x0 (EC 2.7.4.6), encoded by Carubv10027041m or Carubv10001740m or Carubv10005598m or Carubv10005628m or Carubv10002112m.
- H2O + 2 ATP + L-Glutamine + H2CO3 -> 2 ADP + Phosphate + L-Glutamate + 2 H+ + Carbamoylphosphate in the stroma_0. hydrogen carbonate L glutamine amido ligase ADP forming carbamate phosphorylating d0 (EC 6.3.5.5), encoded by Carubv10008125m or Carubv10017218m.
- L-Aspartate + Carbamoylphosphate <-> Phosphate + H+ + N-Carbamoyl-L-aspartate in the stroma_0. Carbamoyl-phosphate:L-aspartate carbamoyltransferase (EC 2.1.3.2), encoded by Carubv10013880m.
- H2O + S-Dihydroorotate <-> H+ + N-Carbamoyl-L-aspartate in the stroma_0. (S)-Dihydroorotate amidohydrolase (EC 3.5.2.3), encoded by Carubv10004941m.
- NADP + Hydrouracil <-> NADPH + H+ + Uracil in the stroma_0. 5,6-Dihydrouracil:NADP+ oxidoreductase (EC 1.3.1.2), encoded by Carubv10016080m.
- Uracil + PRPP -> PPi + H+ + UMP in the stroma_0. UMP diphosphate phospho alpha D ribosyltransferase d0 (EC 2.4.2.9), encoded by Carubv10017805m.
- H2O + H+ + dCMP -> NH3 + dUMP in the cytosol_0. dCMP aminohydrolase (EC 3.5.4.12), encoded by Carubv10018623m.
- 5-10-Methylenetetrahydrofolate + dUMP -> dTMP + Dihydrofolate in the cytosol_0. 5,10-Methylenetetrahydrofolate:dUMP C-methyltransferase (EC 2.1.1.45), encoded by Carubv10004370m or Carubv10013341m or Carubv10023109m.
- ATP + H+ + dTMP <-> ADP + dTDP in the cytosol_0. ATP:dTMP phosphotransferase (EC 2.7.4.12, 2.7.4.13, 2.7.4.9), encoded by Carubv10026797m.
- H2O + dTDP -> Phosphate + 2 H+ + dTMP in the cytosol_0. dTDP phosphohydrolase (EC 3.6.1.5, 3.6.1.6), encoded by Carubv10003081m or Carubv10013618m.
- ATP + dTDP <-> ADP + TTP in the cytosol_0. ATP dTDP phosphotransferase (EC 2.7.4.6), encoded by Carubv10027041m or Carubv10001740m or Carubv10005598m or Carubv10005628m or Carubv10002112m.
- H2O + TTP -> Phosphate + H+ + dTDP in the cytosol_0. dTTP nucleotidohydrolase (EC 3.6.1.15, 3.6.1.39, 3.6.1.5), encoded by Carubv10003081m or Carubv10013618m.
- PRPP + Orotate -> PPi + H+ + Orotidylic acid in the cytosol_0. Orotidine 5 phosphate diphosphate phospho alpha D ribosyl transferase (EC 2.4.2.10), encoded by Carubv10017157m.
- H+ + Orotidylic acid -> CO2 + UMP in the cytosol_0. orotidine 5 phosphate carboxy lyase UMP forming (EC 4.1.1.23), encoded by Carubv10017157m.
- H2O + S-Dihydroorotate <-> H+ + N-Carbamoyl-L-aspartate in the cytosol_0. (S)-Dihydroorotate amidohydrolase (EC 3.5.2.3), encoded by Carubv10004941m.
- ATP + dTDP <-> ADP + TTP in the stroma_0. ATP dTDP phosphotransferase d0 (EC 2.7.4.6), encoded by Carubv10027041m or Carubv10001740m or Carubv10005598m or Carubv10005628m or Carubv10002112m.
- ATP + dTDP <-> ADP + TTP in the nucleus_0. ATP dTDP phosphotransferase n0 (EC 2.7.4.6), encoded by Carubv10027041m or Carubv10001740m or Carubv10005598m or Carubv10005628m or Carubv10002112m.
- ATP + dTDP <-> ADP + TTP in the peroxisome_0. ATP dTDP phosphotransferase x0 (EC 2.7.4.6), encoded by Carubv10027041m or Carubv10001740m or Carubv10005598m or Carubv10005628m or Carubv10002112m.
- ATP + H+ + dTMP <-> ADP + dTDP in the mitochondria_0. ATP:dTMP phosphotransferase (EC 2.7.4.12, 2.7.4.13, 2.7.4.9), encoded by Carubv10026797m.
- ATP + dTDP <-> ADP + TTP in the mitochondria_0. ATP dTDP phosphotransferase m0 (EC 2.7.4.6), encoded by Carubv10027041m or Carubv10001740m or Carubv10005598m or Carubv10005628m or Carubv10002112m.
- H2O + TTP -> Phosphate + H+ + dTDP in the Golgi_0. dTTP nucleotidohydrolase (EC 3.6.1.15, 3.6.1.39, 3.6.1.5), encoded by Carubv10003081m or Carubv10013618m.
- H2O + dTDP -> Phosphate + 2 H+ + dTMP in the Golgi_0. dTDP phosphohydrolase g0 (EC 3.6.1.5, 3.6.1.6), encoded by Carubv10003081m or Carubv10013618m.
- H2O + Hydrouracil -> H+ + 3-Ureidopropanoate in the cytosol_0. 5,6-Dihydrouracil amidohydrolase (EC 3.5.2.2), encoded by Carubv10000700m.
- H2O + 2 H+ + 3-Ureidopropanoate -> CO2 + NH3 + beta-Alanine in the cytosol_0. N-Carbamoyl-beta-alanine amidohydrolase (EC 3.5.1.6), encoded by Carubv10028406m.
- H2O + Hydrouracil -> H+ + 3-Ureidopropanoate in the endoplasmic_Reticulum_0. 5,6-Dihydrouracil amidohydrolase (EC 3.5.2.2), encoded by Carubv10000700m.
- ATP + dCDP <-> ADP + dCTP in the cytosol_0. ATP dCDP phosphotransferase (EC 2.7.4.6), encoded by Carubv10027041m or Carubv10001740m or Carubv10005598m or Carubv10005628m or Carubv10002112m.
- ATP + dCDP <-> ADP + dCTP in the stroma_0. ATP dCDP phosphotransferase d0 (EC 2.7.4.6), encoded by Carubv10027041m or Carubv10001740m or Carubv10005598m or Carubv10005628m or Carubv10002112m.
- ATP + dCDP <-> ADP + dCTP in the mitochondria_0. ATP dCDP phosphotransferase m0 (EC 2.7.4.6), encoded by Carubv10027041m or Carubv10001740m or Carubv10005598m or Carubv10005628m or Carubv10002112m.
- ATP + dCDP <-> ADP + dCTP in the nucleus_0. ATP dCDP phosphotransferase n0 (EC 2.7.4.6), encoded by Carubv10027041m or Carubv10001740m or Carubv10005598m or Carubv10005628m or Carubv10002112m.
- ATP + dCDP <-> ADP + dCTP in the peroxisome_0. ATP dCDP phosphotransferase x0 (EC 2.7.4.6), encoded by Carubv10027041m or Carubv10001740m or Carubv10005598m or Carubv10005628m or Carubv10002112m.
- ATP + dUDP <-> ADP + dUTP in the cytosol_0. ATP dUDP phosphotransferase (EC 2.7.4.6), encoded by Carubv10027041m or Carubv10001740m or Carubv10005598m or Carubv10005628m or Carubv10002112m.
- H2O + dUTP -> PPi + 2 H+ + dUMP in the cytosol_0. dUTP nucleotidohydrolase (EC 3.6.1.19, 3.6.1.23), encoded by Carubv10018442m.
- ATP + dUDP <-> ADP + dUTP in the stroma_0. ATP dUDP phosphotransferase d0 (EC 2.7.4.6), encoded by Carubv10027041m or Carubv10001740m or Carubv10005598m or Carubv10005628m or Carubv10002112m.
- ATP + dUDP <-> ADP + dUTP in the mitochondria_0. ATP dUDP phosphotransferase m0 (EC 2.7.4.6), encoded by Carubv10027041m or Carubv10001740m or Carubv10005598m or Carubv10005628m or Carubv10002112m.
- ATP + dUDP <-> ADP + dUTP in the nucleus_0. ATP dUDP phosphotransferase n0 (EC 2.7.4.6), encoded by Carubv10027041m or Carubv10001740m or Carubv10005598m or Carubv10005628m or Carubv10002112m.
- ATP + dUDP <-> ADP + dUTP in the peroxisome_0. ATP dUDP phosphotransferase x0 (EC 2.7.4.6), encoded by Carubv10027041m or Carubv10001740m or Carubv10005598m or Carubv10005628m or Carubv10002112m.

Genes: Carubv10003081m, Carubv10013618m, Carubv10027041m, Carubv10001740m, Carubv10005598m, Carubv10005628m, Carubv10002112m, Carubv10001957m, Carubv10020451m, Carubv10005292m, Carubv10025092m, Carubv10004421m, Carubv10025550m, Carubv10000612m, Carubv10013294m, Carubv10008634m, Carubv10008125m, Carubv10017218m, Carubv10028406m, Carubv10017157m, Carubv10017805m, Carubv10016080m, Carubv10013880m, Carubv10018623m, Carubv10004941m, Carubv10026797m, Carubv10018442m, Carubv10004370m, Carubv10013341m, Carubv10023109m, Carubv10000700m, Carubv10023574m

Subsystem: Pyrimidine metabolism